Metabolic pathways - Lactococcus lactis subsp. cremoris A76 (part 3 of 5)
KEGG pathway llr01100
Organism: Lactococcus lactis subsp. cremoris A76 (Prokaryotes > Bacteria > Bacilli > Lactococcus)
Genes are placed on KEGG's reference pathway by orthology. The organism may not use every step.

Lysine biosynthesis, succinyl-DAP pathway, aspartate => lysine (module M00016, partly present):
5. 2,3,4,5-Tetrahydrodipicolinate <=> N-Succinyl-2-L-amino-6-oxoheptanedioate. Succinyl-CoA + 2,3,4,5-Tetrahydrodipicolinate + H2O <=> CoA + N-Succinyl-2-L-amino-6-oxoheptanedioate (R04365, EC 2.3.1.117). Catalysed by 2,3,4,5-tetrahydropyridine-2,6-dicarboxylate N-succinyltransferase: llh_1630.
6. N-Succinyl-2-L-amino-6-oxoheptanedioate <=> N-Succinyl-LL-2,6-diaminoheptanedioate. N-Succinyl-LL-2,6-diaminoheptanedioate + 2-Oxoglutarate <=> N-Succinyl-2-L-amino-6-oxoheptanedioate + L-Glutamate (R04475, EC 2.6.1.17). Catalysed by acetylornithine/N-succinyldiaminopimelate aminotransferase: llh_8780.
7. N-Succinyl-LL-2,6-diaminoheptanedioate <=> LL-2,6-Diaminoheptanedioate. Reaction R02734. No gene is listed for this step.
8. LL-2,6-Diaminoheptanedioate <=> meso-2,6-Diaminoheptanedioate. Reaction R02735. No gene is listed for this step.
9. meso-2,6-Diaminoheptanedioate <=> L-Lysine. Reaction R00451 (llh_7105), as in step 9 of module M00525.

Methionine biosynthesis, aspartate => homoserine => methionine (module M00017, partly present):
1. L-Aspartate <=> 4-Phospho-L-aspartate. Reaction R00480 (llh_9155), as in step 1 of module M00018.
2. 4-Phospho-L-aspartate <=> L-Aspartate 4-semialdehyde. Reaction R02291 (llh_4385), as in step 2 of module M00018.
3. L-Aspartate 4-semialdehyde <=> L-Homoserine. Reaction R01773 (llh_6435), as in step 3 of module M00018. Alternatively: Reaction R01775 (llh_6435), as in step 3 of module M00018.
4. L-Homoserine <=> O-Succinyl-L-homoserine. Reaction R01777. No gene is listed for this step.
5. O-Succinyl-L-homoserine <=> L-Cystathionine. O-Succinyl-L-homoserine + L-Cysteine <=> L-Cystathionine + Succinate (R03260, EC 2.5.1.48). Catalysed by cystathionine gamma-synthase: llh_11050.
6. From the product of step 3: L-Homoserine <=> O-Phospho-L-homoserine. Reaction R01771 (llh_6440), as in step 4 of module M00018.
7. O-Phospho-L-homoserine <=> L-Cystathionine. Reaction R13363. No gene is listed for this step.
8. L-Cystathionine <=> L-Homocysteine. L-Cystathionine + H2O <=> L-Homocysteine + Ammonia + Pyruvate (R01286, EC 4.4.1.13). Catalysed by cysteine-S-conjugate beta-lyase: llh_8905; cysteine-S-conjugate beta-lyase: llh_11045.
9. L-Homocysteine <=> L-Methionine. 5-Methyltetrahydropteroyltri-L-glutamate + L-Homocysteine <=> Tetrahydropteroyltri-L-glutamate + L-Methionine (R04405, EC 2.1.1.14). Catalysed by 5-methyltetrahydropteroyltriglutamate--homocysteine methyltransferase: llh_6920.

Pimeloyl-ACP biosynthesis, BioC-BioH pathway, malonyl-ACP => pimeloyl-ACP (module M00572, partly present):
1. Malonyl-[acyl-carrier protein] <=> Malonyl-[acp] methyl ester. Reaction R09543. No gene is listed for this step.
2. Malonyl-[acp] methyl ester <=> 3-Ketoglutaryl-[acp] methyl ester. Malonyl-[acp] methyl ester + Malonyl-[acyl-carrier protein] <=> 3-Ketoglutaryl-[acp] methyl ester + CO2 + Acyl-carrier protein (R10115, EC 2.3.1.179). Catalysed by 3-oxoacyl-[acyl-carrier-protein] synthase II: llh_8935.
3. 3-Ketoglutaryl-[acp] methyl ester <=> 3-Hydroxyglutaryl-[acp] methyl ester. 3-Ketoglutaryl-[acp] methyl ester + NADPH + H+ <=> 3-Hydroxyglutaryl-[acp] methyl ester + NADP+ (R10116, EC 1.1.1.100). Catalysed by 3-oxoacyl-[acyl-carrier protein] reductase: llh_7405, llh_8835, llh_8940.
4. 3-Hydroxyglutaryl-[acp] methyl ester <=> Enoylglutaryl-[acp] methyl ester. 3-Hydroxyglutaryl-[acp] methyl ester <=> Enoylglutaryl-[acp] methyl ester + H2O (R10117, EC 4.2.1.59). Catalysed by 3-hydroxyacyl-[acyl-carrier-protein] dehydratase: llh_10180, llh_8925.
5. Enoylglutaryl-[acp] methyl ester <=> Glutaryl-[acp] methyl ester. Enoylglutaryl-[acp] methyl ester + NADPH + H+ <=> Glutaryl-[acp] methyl ester + NADP+ (R10118, EC 1.3.1.10). Catalysed by enoyl-[acyl-carrier protein] reductase I: llh_10175.
6. Glutaryl-[acp] methyl ester <=> 3-Ketopimeloyl-[acp] methyl ester. Glutaryl-[acp] methyl ester + Malonyl-[acyl-carrier protein] <=> 3-Ketopimeloyl-[acp] methyl ester + CO2 + Acyl-carrier protein (R10119, EC 2.3.1.179). Catalysed by 3-oxoacyl-[acyl-carrier-protein] synthase II: llh_8935.
7. 3-Ketopimeloyl-[acp] methyl ester <=> 3-Hydroxypimeloyl-[acp] methyl ester. 3-Ketopimeloyl-[acp] methyl ester + NADPH + H+ <=> 3-Hydroxypimeloyl-[acp] methyl ester + NADP+ (R10120, EC 1.1.1.100). Catalysed by 3-oxoacyl-[acyl-carrier protein] reductase: llh_7405, llh_8835, llh_8940.
8. 3-Hydroxypimeloyl-[acp] methyl ester <=> Enoylpimeloyl-[acp] methyl ester. 3-Hydroxypimeloyl-[acp] methyl ester <=> Enoylpimeloyl-[acp] methyl ester + H2O (R10121, EC 4.2.1.59). Catalysed by 3-hydroxyacyl-[acyl-carrier-protein] dehydratase: llh_10180, llh_8925.
9. Enoylpimeloyl-[acp] methyl ester <=> Pimeloyl-[acyl-carrier protein] methyl ester. Enoylpimeloyl-[acp] methyl ester + NADPH + H+ <=> Pimeloyl-[acyl-carrier protein] methyl ester + NADP+ (R10122, EC 1.3.1.10). Catalysed by enoyl-[acyl-carrier protein] reductase I: llh_10175.
10. Pimeloyl-[acyl-carrier protein] methyl ester <=> Pimeloyl-[acyl-carrier protein]. Reaction R09725. No gene is listed for this step.

De novo pyrimidine biosynthesis, glutamine (+ PRPP) => UMP (module M00051, partly present):
1. L-Glutamine <=> Carbamoyl phosphate. 2 ATP + L-Glutamine + HCO3- + H2O <=> 2 ADP + Orthophosphate + L-Glutamate + Carbamoyl phosphate (R00575, EC 6.3.5.5). Catalysed by carbamoyl-phosphate synthase large subunit: llh_7565; carbamoyl-phosphate synthase small subunit: llh_4495.
2. Carbamoyl phosphate <=> N-Carbamoyl-L-aspartate. Carbamoyl phosphate + L-Aspartate <=> Orthophosphate + N-Carbamoyl-L-aspartate (R01397, EC 2.1.3.2). Catalysed by aspartate carbamoyltransferase catalytic subunit: llh_4490.
3. N-Carbamoyl-L-aspartate <=> (S)-Dihydroorotate. (S)-Dihydroorotate + H2O <=> N-Carbamoyl-L-aspartate (R01993, EC 3.5.2.3). Catalysed by dihydroorotase: llh_5810.
4. (S)-Dihydroorotate <=> Orotate. (S)-Dihydroorotate + Fumarate <=> Orotate + Succinate (R01867, EC 1.3.98.1). Catalysed by dihydroorotate dehydrogenase (fumarate): llh_4795. Alternatively: (S)-Dihydroorotate + NAD+ <=> Orotate + H+ + NADH (R01869, EC 1.3.1.14). Catalysed by dihydroorotate dehydrogenase electron transfer subunit: llh_7385; dihydroorotate dehydrogenase (NAD+) catalytic subunit: llh_7380.
5. Orotate + 5-Phospho-alpha-D-ribose 1-diphosphate <=> Orotidine 5'-phosphate. Orotidine 5'-phosphate + Diphosphate <=> Orotate + 5-Phospho-alpha-D-ribose 1-diphosphate (R01870, EC 2.4.2.10). Catalysed by orotate phosphoribosyltransferase: llh_5805.
6. Orotidine 5'-phosphate <=> UMP. Orotidine 5'-phosphate <=> UMP + CO2 (R00965, EC 4.1.1.23). Catalysed by orotidine-5'-phosphate decarboxylase: llh_7375.

Shikimate pathway, phosphoenolpyruvate + erythrose-4P => chorismate (module M00022, partly present):
1. Phosphoenolpyruvate + D-Erythrose 4-phosphate <=> 2-Dehydro-3-deoxy-D-arabino-heptonate 7-phosphate. Phosphoenolpyruvate + D-Erythrose 4-phosphate + H2O <=> 2-Dehydro-3-deoxy-D-arabino-heptonate 7-phosphate + Orthophosphate (R01826, EC 2.5.1.54). Catalysed by 3-deoxy-7-phosphoheptulonate synthase: llh_0735.
2. 2-Dehydro-3-deoxy-D-arabino-heptonate 7-phosphate <=> 3-Dehydroquinate. 2-Dehydro-3-deoxy-D-arabino-heptonate 7-phosphate <=> 3-Dehydroquinate + Orthophosphate (R03083, EC 4.2.3.4). Catalysed by 3-dehydroquinate synthase: llh_13680, llh_3660.
3. 3-Dehydroquinate <=> 3-Dehydroshikimate. 3-Dehydroquinate <=> 3-Dehydroshikimate + H2O (R03084, EC 4.2.1.10). Catalysed by 3-dehydroquinate dehydratase I: llh_4230.
4. 3-Dehydroshikimate <=> Shikimate. Reaction R02413. No gene is listed for this step.
5. Shikimate <=> Shikimate 3-phosphate. ATP + Shikimate <=> ADP + Shikimate 3-phosphate (R02412, EC 2.7.1.71). Catalysed by shikimate kinase: llh_3735.
6. Shikimate 3-phosphate <=> 5-O-(1-Carboxyvinyl)-3-phosphoshikimate. Phosphoenolpyruvate + Shikimate 3-phosphate <=> Orthophosphate + 5-O-(1-Carboxyvinyl)-3-phosphoshikimate (R03460, EC 2.5.1.19). Catalysed by 3-phosphoshikimate 1-carboxyvinyltransferase: llh_3730.
7. 5-O-(1-Carboxyvinyl)-3-phosphoshikimate <=> Chorismate. 5-O-(1-Carboxyvinyl)-3-phosphoshikimate <=> Chorismate + Orthophosphate (R01714, EC 4.2.3.5). Catalysed by chorismate synthase: llh_3680.

C5 isoprenoid biosynthesis, mevalonate pathway (module M00095, partly present):
1. Acetyl-CoA <=> Acetoacetyl-CoA. 2 Acetyl-CoA <=> CoA + Acetoacetyl-CoA (R00238, EC 2.3.1.9). Catalysed by acetyl-CoA C-acetyltransferase: llh_4675.
2. Acetoacetyl-CoA + Acetyl-CoA <=> (S)-3-Hydroxy-3-methylglutaryl-CoA. (S)-3-Hydroxy-3-methylglutaryl-CoA + CoA <=> Acetyl-CoA + H2O + Acetoacetyl-CoA (R01978, EC 2.3.3.10). Catalysed by hydroxymethylglutaryl-CoA synthase: llh_4670.
3. (S)-3-Hydroxy-3-methylglutaryl-CoA <=> (R)-Mevalonate. Reaction R02082. No gene is listed for this step.
4. (R)-Mevalonate <=> (R)-5-Phosphomevalonate. ATP + (R)-Mevalonate <=> ADP + (R)-5-Phosphomevalonate (R02245, EC 2.7.1.36). Catalysed by mevalonate kinase: llh_2370.
5. (R)-5-Phosphomevalonate <=> (R)-5-Diphosphomevalonate. ATP + (R)-5-Phosphomevalonate <=> ADP + (R)-5-Diphosphomevalonate (R03245, EC 2.7.4.2). Catalysed by phosphomevalonate kinase: llh_2380.
6. (R)-5-Diphosphomevalonate <=> Isopentenyl diphosphate. ATP + (R)-5-Diphosphomevalonate <=> ADP + Orthophosphate + Isopentenyl diphosphate + CO2 (R01121, EC 4.1.1.33). Catalysed by diphosphomevalonate decarboxylase: llh_2375.
7. Isopentenyl diphosphate <=> Dimethylallyl diphosphate (R01123, EC 5.3.3.2). Catalysed by isopentenyl-diphosphate Delta-isomerase: llh_2390.

Guanine ribonucleotide biosynthesis, IMP => GDP,GTP (module M00050, partly present):
1. IMP <=> Xanthosine 5'-phosphate. IMP + NAD+ + H2O <=> Xanthosine 5'-phosphate + NADH + H+ (R01130, EC 1.1.1.205). Catalysed by IMP dehydrogenase: llh_1345.
2. Xanthosine 5'-phosphate <=> GMP. ATP + Xanthosine 5'-phosphate + Ammonia <=> AMP + Diphosphate + GMP (R01230, EC 6.3.5.2). Catalysed by GMP synthase (glutamine-hydrolysing): llh_5285. Alternatively: ATP + Xanthosine 5'-phosphate + L-Glutamine + H2O <=> AMP + Diphosphate + GMP + L-Glutamate (R01231, EC 6.3.5.2). Catalysed by GMP synthase (glutamine-hydrolysing): llh_5285.
3. GMP <=> GDP. ATP + GMP <=> ADP + GDP (R00332, EC 2.7.4.8). Catalysed by guanylate kinase: llh_10940.
4. GDP <=> GTP. Reaction R00330. No gene is listed for this step.

Deoxyribonucleotide biosynthesis, ADP/GDP/CDP/UDP => dATP/dGTP/dCTP/dUTP (module M00053, partly present):
1. ADP <=> dADP. dADP + Thioredoxin disulfide + H2O <=> Thioredoxin + ADP (R02017, EC 1.17.4.1). Catalysed by ribonucleoside-diphosphate reductase alpha chain: llh_7690; ribonucleoside-diphosphate reductase beta chain: llh_7695.
2. dADP <=> dATP. Reaction R01137. No gene is listed for this step.
3. New starting compound: GDP <=> dGDP. dGDP + Thioredoxin disulfide + H2O <=> GDP + Thioredoxin (R02019, EC 1.17.4.1). Catalysed by ribonucleoside-diphosphate reductase alpha chain: llh_7690; ribonucleoside-diphosphate reductase beta chain: llh_7695.
4. dGDP <=> dGTP. Reaction R01857. No gene is listed for this step.
5. New starting compound: CDP <=> dCDP. dCDP + Thioredoxin disulfide + H2O <=> Thioredoxin + CDP (R02024, EC 1.17.4.1). Catalysed by ribonucleoside-diphosphate reductase alpha chain: llh_7690; ribonucleoside-diphosphate reductase beta chain: llh_7695.
6. dCDP <=> dCTP. Reaction R02326. No gene is listed for this step.
7. New starting compound: UDP <=> dUDP. dUDP + Thioredoxin disulfide + H2O <=> Thioredoxin + UDP (R02018, EC 1.17.4.1). Catalysed by ribonucleoside-diphosphate reductase alpha chain: llh_7690; ribonucleoside-diphosphate reductase beta chain: llh_7695.
8. dUDP <=> dUTP. Reaction R02331. No gene is listed for this step.

Pyrimidine deoxyribonucleotide biosynthesis, UDP => dTTP (module M00938, partly present):
1. UDP <=> dUDP. Reaction R02018 (llh_7690, llh_7695), as in step 7 of module M00053.
2. dUDP <=> dUTP. Reaction R02331. No gene is listed for this step.
3. dUTP <=> dUMP. dUTP + H2O <=> dUMP + Diphosphate (R02100, EC 3.6.1.23). Catalysed by dUTP diphosphatase: llh_10770, llh_1120, llh_3325.
4. dUMP <=> dTMP. dUMP + 5,10-Methylenetetrahydrofolate <=> Dihydrofolate + dTMP (R02101, EC 2.1.1.45). Catalysed by thymidylate synthase: llh_4855.
5. dTMP <=> dTDP. ATP + dTMP <=> ADP + dTDP (R02094, EC 2.7.4.9). Catalysed by dTMP kinase: llh_2325.
6. dTDP <=> dTTP. Reaction R02093. No gene is listed for this step.

Adenine ribonucleotide degradation, AMP => Urate (module M00958, partly present):
1. AMP <=> IMP. Reaction R00181. No gene is listed for this step.
2. IMP <=> Inosine. IMP + H2O <=> Inosine + Orthophosphate (R01126, EC 3.1.3.5). Catalysed by 5'-nucleotidase: llh_5995.
3. From the substrate of step 1: AMP <=> Adenosine. AMP + H2O <=> Adenosine + Orthophosphate (R00183, EC 3.1.3.5). Catalysed by 5'-nucleotidase: llh_5995.
4. Adenosine <=> Inosine. Adenosine + H2O <=> Inosine + Ammonia (R01560, EC 3.5.4.4). Catalysed by adenosine deaminase: llh_1670.
5. Inosine <=> Hypoxanthine. Inosine + Orthophosphate <=> Hypoxanthine + alpha-D-Ribose 1-phosphate (R01863, EC 2.4.2.1). Catalysed by purine-nucleoside phosphorylase: llh_7990.
6. Hypoxanthine <=> Xanthine. Reaction R01768 or R01769. No gene is listed for this step.
7. Xanthine <=> Urate. Reaction R02103 or R02107. No gene is listed for this step.

Phenylalanine biosynthesis, chorismate => phenylpyruvate => phenylalanine (module M00024, partly present):
1. Chorismate <=> Prephenate (R01715, EC 5.4.99.5). Catalysed by chorismate mutase: llh_12735.
2. Prephenate <=> Phenylpyruvate. Prephenate <=> Phenylpyruvate + H2O + CO2 (R01373, EC 4.2.1.51). Catalysed by prephenate dehydratase: llh_3740.
3. Phenylpyruvate <=> L-Phenylalanine. L-Phenylalanine + 2-Oxoglutarate <=> Phenylpyruvate + L-Glutamate (R00694, EC 2.6.1.9). Catalysed by histidinol-phosphate aminotransferase: llh_6750.

Tyrosine biosynthesis, chorismate => HPP => tyrosine (module M00025, partly present):
1. Chorismate <=> Prephenate. Reaction R01715 (llh_12735), as in step 1 of module M00024.
2. Prephenate <=> 3-(4-Hydroxyphenyl)pyruvate. Prephenate + NAD+ <=> 3-(4-Hydroxyphenyl)pyruvate + CO2 + NADH + H+ (R01728, EC 1.3.1.12). Catalysed by prephenate dehydrogenase: llh_3725.
3. 3-(4-Hydroxyphenyl)pyruvate <=> L-Tyrosine. L-Tyrosine + 2-Oxoglutarate <=> 3-(4-Hydroxyphenyl)pyruvate + L-Glutamate (R00734, EC 2.6.1.9). Catalysed by histidinol-phosphate aminotransferase: llh_6750.

Adenine ribonucleotide biosynthesis, IMP => ADP,ATP (module M00049, partly present):
1. IMP <=> N6-(1,2-Dicarboxyethyl)-AMP. GTP + IMP + L-Aspartate <=> GDP + Orthophosphate + N6-(1,2-Dicarboxyethyl)-AMP (R01135, EC 6.3.4.4). Catalysed by adenylosuccinate synthase: llh_11155.
2. N6-(1,2-Dicarboxyethyl)-AMP <=> AMP. N6-(1,2-Dicarboxyethyl)-AMP <=> Fumarate + AMP (R01083, EC 4.3.2.2). Catalysed by adenylosuccinate lyase: llh_4235.
3. AMP <=> ADP. ATP + AMP <=> 2 ADP (R00127, EC 2.7.4.3). Catalysed by adenylate kinase: llh_12090.
4. ADP <=> ATP. Reaction R00331. No gene is listed for this step.

Pyrimidine ribonucleotide biosynthesis, UMP => UDP/UTP,CDP/CTP (module M00052, partly present):
1. UMP <=> UDP. ATP + UMP <=> ADP + UDP (R00158, EC 2.7.4.22). Catalysed by uridylate kinase: llh_11600.
2. UDP <=> UTP. Reaction R00156. No gene is listed for this step.
3. UTP <=> CTP. ATP + UTP + Ammonia <=> ADP + Orthophosphate + CTP (R00571, EC 6.3.4.2). Catalysed by CTP synthase: llh_10555. Alternatively: ATP + UTP + L-Glutamine + H2O <=> ADP + Orthophosphate + CTP + L-Glutamate (R00573, EC 6.3.4.2). Catalysed by CTP synthase: llh_10555.
4. CTP <=> CDP. Reaction R00570. No gene is listed for this step.

Isoleucine biosynthesis, pyruvate => 2-oxobutanoate (module M00535, partly present):
1. Pyruvate <=> (R)-2-Methylmalate. Reaction R07399. No gene is listed for this step.
2. (R)-2-Methylmalate <=> 2-Methylmaleate. (R)-2-Methylmalate <=> 2-Methylmaleate + H2O (R03896, EC 4.2.1.35). Catalysed by 3-isopropylmalate/(R)-2-methylmalate dehydratase large subunit: llh_6640; 3-isopropylmalate/(R)-2-methylmalate dehydratase small subunit: llh_6630.
3. 2-Methylmaleate <=> D-erythro-3-Methylmalate. 2-Methylmaleate + H2O <=> D-erythro-3-Methylmalate (R03898, EC 4.2.1.35). Catalysed by 3-isopropylmalate/(R)-2-methylmalate dehydratase large subunit: llh_6640; 3-isopropylmalate/(R)-2-methylmalate dehydratase small subunit: llh_6630.
4. D-erythro-3-Methylmalate <=> 2-Oxobutanoate. 2-Oxobutanoate + CO2 + NADH + H+ <=> D-erythro-3-Methylmalate + NAD+ (R00994, EC 1.1.1.85). Catalysed by 3-isopropylmalate dehydrogenase: llh_6655.

Cysteine biosynthesis, methionine => cysteine (module M00609, partly present):
1. L-Methionine <=> S-Adenosyl-L-methionine. Orthophosphate + Diphosphate + S-Adenosyl-L-methionine <=> ATP + L-Methionine + H2O (R00177, EC 2.5.1.6). Catalysed by S-adenosylmethionine synthetase: llh_10955.
2. S-Adenosyl-L-methionine <=> S-Adenosyl-L-homocysteine. Reaction R10404. No gene is listed for this step.
3. S-Adenosyl-L-homocysteine <=> S-Ribosyl-L-homocysteine. S-Adenosyl-L-homocysteine + H2O <=> S-Ribosyl-L-homocysteine + Adenine (R00194, EC 3.2.2.9). Catalysed by adenosylhomocysteine nucleosidase: llh_2655.
4. S-Ribosyl-L-homocysteine <=> L-Homocysteine. S-Ribosyl-L-homocysteine <=> (S)-4,5-Dihydroxypentane-2,3-dione + L-Homocysteine (R01291, EC 4.4.1.21). Catalysed by S-ribosylhomocysteine lyase: llh_1560.
5. L-Homocysteine <=> L-Cystathionine. Reaction R10305. No gene is listed for this step.
6. L-Cystathionine <=> L-Cysteine. Reaction R01001. No gene is listed for this step.

GDP-DDmanHep biosynthesis, sedoheptulose-7P => GDP-DDmanHep (module M01028, partly present):
1. Sedoheptulose 7-phosphate <=> D-glycero-alpha-D-manno-Heptose 7-phosphate (R09769, EC 5.3.1.28). Catalysed by D-sedoheptulose 7-phosphate isomerase: llh_12020.
2. D-glycero-alpha-D-manno-Heptose 7-phosphate <=> D-glycero-alpha-D-manno-Heptose 1,7-bisphosphate. D-glycero-alpha-D-manno-Heptose 7-phosphate + ATP <=> D-glycero-alpha-D-manno-Heptose 1,7-bisphosphate + ADP (R09770, EC 2.7.1.168). Catalysed by D-glycero-alpha-D-manno-heptose-7-phosphate kinase: llh_12025.
3. D-glycero-alpha-D-manno-Heptose 1,7-bisphosphate <=> D-glycero-alpha-D-manno-Heptose 1-phosphate. D-glycero-alpha-D-manno-Heptose 1,7-bisphosphate + H2O <=> D-glycero-alpha-D-manno-Heptose 1-phosphate + Orthophosphate (R09771, EC 3.1.3.83). Catalysed by D-glycero-D-manno-heptose 1,7-bisphosphate phosphatase: llh_12015.
4. D-glycero-alpha-D-manno-Heptose 1-phosphate <=> GDP-D-glycero-alpha-D-manno-heptose. Reaction R09772. No gene is listed for this step.

Guanine ribonucleotide degradation, GMP => Urate (module M00959, partly present):
1. GMP <=> Guanosine. GMP + H2O <=> Guanosine + Orthophosphate (R01227, EC 3.1.3.5). Catalysed by 5'-nucleotidase: llh_5995.
2. Guanosine <=> Guanine. Guanosine + Orthophosphate <=> Guanine + alpha-D-Ribose 1-phosphate (R02147, EC 2.4.2.1). Catalysed by purine-nucleoside phosphorylase: llh_7990.
3. Guanine <=> Xanthine. Reaction R01676. No gene is listed for this step.
4. Xanthine <=> Urate. Reaction R02103 or R02107. No gene is listed for this step.

Further reactions:
  3-Oxohexanoyl-CoA <=> Butanoyl-CoA + Acetyl-CoA. Acetyl-CoA + Butanoyl-CoA <=> CoA + 3-Oxohexanoyl-CoA (R01177, EC 2.3.1.9). Catalysed by acetyl-CoA C-acetyltransferase: llh_4675.
  Catechol <=> 2-Hydroxymuconate semialdehyde. Catechol + Oxygen <=> 2-Hydroxymuconate semialdehyde (R00816, EC 1.13.11.2). Catalysed by catechol 2,3-dioxygenase: llh_8115.
  2-Hydroxymuconate <=> gamma-Oxalocrotonate (R03966, EC 5.3.2.6). Catalysed by 4-oxalocrotonate tautomerase: llh_10145.
  Acetaldehyde <=> Acetyl-CoA. Acetaldehyde + CoA + NAD+ <=> Acetyl-CoA + NADH + H+ (R00228, EC 1.2.1.10). Catalysed by acetaldehyde dehydrogenase / alcohol dehydrogenase: llh_12485.
  4-Methylcatechol <=> 2-Hydroxy-5-methyl-cis,cis-muconic semialdehyde. 4-Methylcatechol + Oxygen <=> 2-Hydroxy-5-methyl-cis,cis-muconic semialdehyde (R05295, EC 1.13.11.2). Catalysed by catechol 2,3-dioxygenase: llh_8115.
  2-Hydroxy-5-methyl-cis,cis-muconate <=> 2-Oxo-5-methyl-cis-muconate (R05389, EC 5.3.2.6). Catalysed by 4-oxalocrotonate tautomerase: llh_10145.
  Pyruvate <=> Oxaloacetate. ATP + Pyruvate + HCO3- <=> ADP + Orthophosphate + Oxaloacetate (R00344, EC 6.4.1.1). Catalysed by pyruvate carboxylase: llh_9640.
  2-Oxoglutarate <=> L-Glutamate. L-Glutamate + NADP+ + H2O <=> 2-Oxoglutarate + Ammonia + NADPH + H+ (R00248, EC 1.4.1.13). Catalysed by glutamate synthase (NADPH) large chain: llh_7120; glutamate synthase (NADPH) small chain: llh_7115.
  5'-Methylthioadenosine <=> 5-Methylthio-D-ribose. 5'-Methylthioadenosine + H2O <=> Adenine + 5-Methylthio-D-ribose (R01401, EC 3.2.2.9). Catalysed by adenosylhomocysteine nucleosidase: llh_2655.
  D-Glycerate <=> 2-Phospho-D-glycerate. D-Glycerate + ATP <=> 2-Phospho-D-glycerate + ADP (R08572, EC 2.7.1.165). Catalysed by glycerate 2-kinase: llh_8415.
  L-Glutamate <=> L-Glutamyl-tRNA(Glu). tRNA(Glu) + L-Glutamate + ATP <=> L-Glutamyl-tRNA(Glu) + Diphosphate + AMP (R05578, EC 6.1.1.24). Catalysed by nondiscriminating glutamyl-tRNA synthetase: llh_11935.
  Protoporphyrin <=> Heme. Protoporphyrin + Fe2+ <=> Heme + 2 H+ (R00310, EC 4.98.1.1). Catalysed by protoporphyrin/coproporphyrin ferrochelatase: llh_4695.
  Glycine <=> Ammonia. Glycine + Tetrahydrofolate + NAD+ <=> 5,10-Methylenetetrahydrofolate + Ammonia + CO2 + NADH + H+ (R01221, EC 1.4.1.27). Catalysed by dihydrolipoyl dehydrogenase: llh_0195.
  Uridine <=> alpha-D-Ribose 1-phosphate. Uridine + Orthophosphate <=> Uracil + alpha-D-Ribose 1-phosphate (R01876, EC 2.4.2.2, 2.4.2.3). Catalysed by pyrimidine-nucleoside phosphorylase: llh_5600; uridine phosphorylase: llh_8535.
  Adenylyl-[sulfur-carrier protein] <=> Thiocarboxy-[sulfur-carrier protein]. [Enzyme]-S-sulfanylcysteine + Adenylyl-[sulfur-carrier protein] + Reduced acceptor <=> AMP + Thiocarboxy-[sulfur-carrier protein] + [Enzyme]-cysteine + Acceptor (R07461, EC 2.8.1.4). Catalysed by tRNA uracil 4-sulfurtransferase: llh_2215.
  4-Amino-5-hydroxymethyl-2-methylpyrimidine diphosphate + 2-(2-Carboxy-4-methylthiazol-5-yl)ethyl phosphate <=> Thiamin monophosphate. 4-Amino-5-hydroxymethyl-2-methylpyrimidine diphosphate + 2-(2-Carboxy-4-methylthiazol-5-yl)ethyl phosphate <=> Thiamin monophosphate + Diphosphate + CO2 (R10712, EC 2.5.1.3). Catalysed by thiamine-phosphate pyrophosphorylase: llh_6955.
  2-Methoxy-6-all-trans-polyprenyl-1,4-benzoquinol <=> 5-Methoxy-2-methyl-3-(all-trans-polyprenyl)benzene-1,4-diol. S-Adenosyl-L-methionine + 2-Methoxy-6-all-trans-polyprenyl-1,4-benzoquinol <=> S-Adenosyl-L-homocysteine + 5-Methoxy-2-methyl-3-(all-trans-polyprenyl)benzene-1,4-diol (R09737, EC 2.1.1.201). Catalysed by demethylmenaquinone methyltransferase / 2-methoxy-6-polyprenyl-1,4-benzoquinol methylase: llh_4090.
  D-Xylulose <=> D-Xylulose 5-phosphate. ATP + D-Xylulose <=> ADP + D-Xylulose 5-phosphate (R01639, EC 2.7.1.17). Catalysed by xylulokinase: llh_5070.
  Coproporphyrin III <=> Fe-coproporphyrin III. Fe-coproporphyrin III + 2 H+ <=> Coproporphyrin III + Fe2+ (R11329, EC 4.99.1.9). Catalysed by protoporphyrin/coproporphyrin ferrochelatase: llh_4695.
  Nicotinate D-ribonucleotide <=> Deamino-NAD+. ATP + Nicotinate D-ribonucleotide <=> Diphosphate + Deamino-NAD+ (R03005, EC 2.7.7.1, 2.7.7.18). Catalysed by nicotinate-nucleotide adenylyltransferase: llh_1370, llh_6030; HTH-type transcriptional regulator, transcriptional repressor of NAD biosynthesis genes: llh_11375.
  Deamino-NAD+ <=> NAD+. ATP + Deamino-NAD+ + Ammonia <=> AMP + Diphosphate + NAD+ (R00189, EC 6.3.1.5). Catalysed by NAD+ synthase: llh_6045.
  Oxaloacetate + Propanoyl-CoA <=> 2-Methylcitrate. 2-Methylcitrate + CoA <=> Propanoyl-CoA + Oxaloacetate + H2O (R00931, EC 2.3.3.5). Catalysed by 2-methylcitrate synthase: llh_9625.
  (Z)-But-2-ene-1,2,3-tricarboxylate <=> (2S,3R)-3-Hydroxybutane-1,2,3-tricarboxylate. (2S,3R)-3-Hydroxybutane-1,2,3-tricarboxylate <=> (Z)-But-2-ene-1,2,3-tricarboxylate + H2O (R04425, EC 4.2.1.99). Catalysed by aconitate hydratase A / 2-methylisocitrate dehydratase: llh_9620.
  L-Leucine <=> 4-Methyl-2-oxopentanoate. L-Leucine + 2-Oxoglutarate <=> 4-Methyl-2-oxopentanoate + L-Glutamate (R01090, EC 2.6.1.42). Catalysed by branched-chain amino acid aminotransferase: llh_7130.
  D-Fructose 6-phosphate <=> D-Mannose 6-phosphate. D-Mannose 6-phosphate <=> D-Fructose 6-phosphate (R00772, EC 5.3.1.8). Catalysed by mannose-6-phosphate isomerase: llh_8970.
  D-Glyceraldehyde 3-phosphate + Pyruvate <=> 1-Deoxy-D-xylulose 5-phosphate. Pyruvate + D-Glyceraldehyde 3-phosphate <=> 1-Deoxy-D-xylulose 5-phosphate + CO2 (R05636, EC 2.2.1.7). Catalysed by 1-deoxy-D-xylulose-5-phosphate synthase: llh_4070, llh_5360.
  Pyruvate <=> L-Alanine. L-Alanine + 2-Oxoglutarate <=> Pyruvate + L-Glutamate (R00258, EC 2.6.1.2). Catalysed by alanine-synthesizing transaminase: llh_1025.
  N-Acetyl-L-citrulline <=> L-Citrulline. N-Acetyl-L-citrulline + H2O <=> Acetate + L-Citrulline (R09107, EC 3.5.1.16). Catalysed by acetylornithine deacetylase: llh_10190.
  Anthraniloyl-CoA <=> 2-Methylquinolin-4-ol. Anthraniloyl-CoA + 2 Malonyl-CoA <=> 2-Methylquinolin-4-ol + 3 CO2 + 3 CoA (R12049, EC 2.3.1.-). Catalysed by acyl carrier protein: llh_8950.
  Indoleglycerol phosphate <=> Indole. Indoleglycerol phosphate <=> Indole + D-Glyceraldehyde 3-phosphate (R02340, EC 4.2.1.20). Catalysed by tryptophan synthase alpha chain: llh_5510; tryptophan synthase beta chain: llh_5505.
  2-Dehydropantoate <=> (R)-Pantoate. (R)-Pantoate + NADP+ <=> 2-Dehydropantoate + NADPH + H+ (R02472, EC 1.1.1.169). Catalysed by 2-dehydropantoate 2-reductase: llh_7260.
  5,10-Methylenetetrahydrofolate <=> 5-Methyltetrahydrofolate. 5-Methyltetrahydrofolate + NAD+ <=> 5,10-Methylenetetrahydrofolate + NADH + H+ (R07168, EC 1.5.1.54). Catalysed by methylenetetrahydrofolate reductase (NADH): llh_6915.
  2-Oxo-3-hydroxy-4-phosphobutanoate <=> O-Phospho-4-hydroxy-L-threonine. O-Phospho-4-hydroxy-L-threonine + 2-Oxoglutarate <=> 2-Oxo-3-hydroxy-4-phosphobutanoate + L-Glutamate (R05085, EC 2.6.1.52). Catalysed by phosphoserine aminotransferase: llh_10020.
  Thiamin monophosphate <=> Thiamine. Thiamin monophosphate + H2O <=> Thiamine + Orthophosphate (R02135, EC 3.1.3.100). Catalysed by ribosome biogenesis GTPase / thiamine phosphate phosphatase: llh_11110.
  Thiamine <=> Thiamin diphosphate. ATP + Thiamine <=> AMP + Thiamin diphosphate (R00619, EC 2.7.6.2). Catalysed by thiamine pyrophosphokinase: llh_2980.
  L-Threonine <=> 2-Oxobutanoate. L-Threonine <=> 2-Oxobutanoate + Ammonia (R00996, EC 4.3.1.19). Catalysed by threonine dehydratase: llh_6590.
  Ammonia <=> L-Glutamine. ATP + L-Glutamate + Ammonia <=> ADP + Orthophosphate + L-Glutamine (R00253, EC 6.3.1.2). Catalysed by glutamine synthetase: llh_12860.
  Sedoheptulose 7-phosphate <=> D-glycero-beta-D-manno-Heptose 7-phosphate (R05645, EC 5.3.1.28). Catalysed by D-sedoheptulose 7-phosphate isomerase: llh_12020.
  D-glycero-beta-D-manno-Heptose 1,7-bisphosphate <=> D-glycero-beta-D-manno-Heptose 1-phosphate. D-glycero-beta-D-manno-Heptose 1,7-bisphosphate + H2O <=> D-glycero-beta-D-manno-Heptose 1-phosphate + Orthophosphate (R05647, EC 3.1.3.82). Catalysed by D-glycero-D-manno-heptose 1,7-bisphosphate phosphatase: llh_12015.
  L-Aspartate <=> beta-Alanine. L-Aspartate <=> beta-Alanine + CO2 (R00489, EC 4.1.1.15). Catalysed by glutamate decarboxylase: llh_7145.
  Ascorbate <=> L-Ascorbate 6-phosphate. Protein N(pi)-phospho-L-histidine + Ascorbate <=> Protein histidine + L-Ascorbate 6-phosphate (R07671, EC 2.7.1.194). Catalysed by ascorbate PTS system EIIB component: llh_4360; ascorbate PTS system EIIC component: llh_4365.
  D-Galacturonate <=> D-Tagaturonate (R01983, EC 5.3.1.12). Catalysed by glucuronate isomerase: llh_4340.
  L-Serine <=> Pyruvate. L-Serine <=> Pyruvate + Ammonia (R00220, EC 4.3.1.17, 4.3.1.19). Catalysed by L-serine dehydratase: llh_8615, llh_8620; threonine dehydratase: llh_6590.
  Decaprenol phosphate + UDP-N-acetyl-D-glucosamine <=> GlcNAc-pyrophosphoryldecaprenol. UDP-N-acetyl-D-glucosamine + Decaprenol phosphate <=> UMP + GlcNAc-pyrophosphoryldecaprenol (R12075, EC 2.7.8.35). Catalysed by UDP-GlcNAc:undecaprenyl-phosphate/decaprenyl-phosphate GlcNAc-1-phosphate transferase: llh_3175.
  1D-myo-Inositol 3-phosphate <=> myo-Inositol. 1D-myo-Inositol 3-phosphate + H2O <=> myo-Inositol + Orthophosphate (R01187, EC 3.1.3.25). Catalysed by myo-inositol-1(or 4)-monophosphatase: llh_10295.
  Dihydrolipoylprotein <=> Lipoylprotein. Dihydrolipoylprotein + NAD+ <=> Lipoylprotein + NADH + H+ (R03815, EC 1.8.1.4). Catalysed by dihydrolipoyl dehydrogenase: llh_0195.
  1-Acyl-sn-glycerol 3-phosphate <=> Phosphatidate. Phosphatidate + CoA <=> 1-Acyl-sn-glycerol 3-phosphate + Acyl-CoA (R02241, EC 2.3.1.51). Catalysed by 1-acyl-sn-glycerol-3-phosphate acyltransferase: llh_0715.
  (S)-1-Pyrroline-5-carboxylate <=> L-Proline. L-Proline + NAD+ <=> (S)-1-Pyrroline-5-carboxylate + NADH + H+ (R01248, EC 1.5.1.2). Catalysed by pyrroline-5-carboxylate reductase: llh_2635.
  L-Glutamate <=> 4-Aminobutanoate. L-Glutamate <=> 4-Aminobutanoate + CO2 (R00261, EC 4.1.1.15). Catalysed by glutamate decarboxylase: llh_7145.
  Phosphatidate <=> CDP-diacylglycerol. CTP + Phosphatidate <=> Diphosphate + CDP-diacylglycerol (R01799, EC 2.7.7.41). Catalysed by phosphatidate cytidylyltransferase: llh_12370.
  L-Arogenate <=> L-Phenylalanine. L-Arogenate <=> L-Phenylalanine + H2O + CO2 (R00691, EC 4.2.1.51). Catalysed by prephenate dehydratase: llh_3740.
  Starch <=> D-Glucose 1-phosphate. Starch + Orthophosphate <=> Amylose + D-Glucose 1-phosphate (R02111, EC 2.4.1.1). Catalysed by glycogen phosphorylase: llh_9455; 4-alpha-glucanotransferase: llh_9480.
